EMBL GEMs Corynebacterium ureicelerivorans IMMIB RIV 2301, a genome-scale metabolic model of Corynebacterium ureicelerivorans IMMIB RIV 2301: subsystems with one or two reactions
The model file names no subsystems; reactions are grouped by the subsystem or pathway that their identifiers have in BiGG, VMH, KEGG or MetaCyc, so a group may be only a fragment of its pathway.

1 2 Propanediol Catabolism
1. R Propane 1 2 diol dehydratase (12PPDRDH)
   (R)-Propane-1,2-diol -> H2O + Propanal  (cytosol)
2. Methylmalonate-semialdehyde dehydrogenase (propanol) (MMSAD2), EC 1.2.1.87
   Coenzyme A + Nicotinamide adenine dinucleotide + Propanal <-> H+ + Nicotinamide adenine dinucleotide - reduced + Propanoyl-CoA  (cytosol)

PHAs Metabolism
1. 3 Hydroxyacyl ACPCoA Transacylase (3HAACOAT140)
   (R)-3-Hydroxytetradecanoyl-[acyl-carrier protein] + Coenzyme A <-> Acyl carrier protein + (R)-3-hydroxytetradecanoyl-coa  (cytosol)
2. 3R  3 Hydroxyacyl CoANADP oxidoreductase (RHACOAR140), EC 1.1.1.36
   3-Oxotetradecanoyl-CoA + H+ + Nicotinamide adenine dinucleotide phosphate - reduced <-> Nicotinamide adenine dinucleotide phosphate + (R)-3-hydroxytetradecanoyl-coa  (cytosol)

Aromatic Compounds Degradation, B Ketoadipate pathway
1. 3-oxoadipate CoA-transferase (3OADPCOAT), EC 2.8.3.6
   Succinyl-CoA + 3-Oxoadipate -> 3-Oxoadipyl-CoA + Succinate  (cytosol)

Benzoate degradation
1. 3-oxoadipyl-CoA thiolase (3OXCOAT), EC 2.3.1.174
   Coenzyme A + 3-Oxoadipyl-CoA -> Acetyl-CoA + Succinyl-CoA  (cytosol)
   Genes: WP_038610340.1

Urea cycle and metabolism of amino groups
1. 4-Aminobutyraldehyde:NAD+ oxidoreductase (4ABUTD), EC 1.2.1.3
   4-Aminobutanal + H2O + Nicotinamide adenine dinucleotide phosphate -> 4-Aminobutanoate + 2 H+ + Nicotinamide adenine dinucleotide phosphate - reduced  (cytosol)
   Genes: WP_038613141.1

Aminosugars metabolism
1. Phosphoacetylglucosamine mutase (ACGAMPM), EC 5.4.2.3
   N-Acetyl-D-glucosamine 6-phosphate <-> N-Acetyl-D-glucosamine 1-phosphate  (cytosol)
   Genes: WP_038609756.1

Carbohydrate Metabolism
1. Acetolactate decarboxylase (ACLDC), EC 4.1.1.5
   (S)-2-Acetolactate + H+ -> CO2 + R Acetoin  (cytosol)
   Genes: WP_038609962.1

Nucleotide Metabolism
1. Adenylate kinase (Inorganic triphosphate) (ADK2), EC 2.7.4.3
   AMP + Inorganic triphosphate <-> ADP + Diphosphate  (cytosol)
   Genes: WP_038609705.1

Coenzymes and prosthetic groups
1. 4 amino 5 hydroxymethyl 2 methylpyrimidine synthetase (AHMMPS_1)
   5-amino-1-(5-phospho-D-ribosyl)imidazole + H2O -> 4-Amino-5-hydroxymethyl-2-methylpyrimidine + Glycolaldehyde + 0.5 O2 + Phosphate  (cytosol)
   Genes: WP_038610138.1

IMP Biosynthesis
1. Phosphoribosylaminoimidazole carboxylase (AIRCr), EC 4.1.1.21
   5-amino-1-(5-phospho-D-ribosyl)imidazole + CO2 <-> 5-amino-1-(5-phospho-D-ribosyl)imidazole-4-carboxylate + H+  (cytosol)
   Genes: (WP_038609965.1 and WP_084768098.1) or (WP_038613754.1 and WP_084768098.1)

Ubiquinone Biosynthesis
1. S-adenosylmethione:2-demthylmenaquinone methyltransferase (menaquinone 8) (AMMQT8)
   2-Demethylmenaquinone 8 + S-Adenosyl-L-methionine + H+ -> S-Adenosyl-L-homocysteine + Menaquinol 8  (cytosol)
   Genes: WP_038609559.1

Aromatic Compound degradation
1. Benzoylsuccinyl-CoA thiolase (BSCT)
   Coenzyme A + 4 H+ + O-Succinylbenzoyl-CoA <-> Succinyl-CoA + Benzoyl-CoA  (cytosol)
2. Succinyl:benzoate CoA transferase (SUCBZT1)
   4 H+ + Succinyl-CoA + Benzoate <-> Succinate + Benzoyl-CoA  (cytosol)

Butanoate metabolism
1. R R  butanediol dehydrogenase (BTDD_RR), EC 1.1.1.4
   Nicotinamide adenine dinucleotide + R R 2 3 Butanediol <-> H+ + Nicotinamide adenine dinucleotide - reduced + R Acetoin  (cytosol)
   Genes: WP_038612684.1
2. HCO3 equilibration reaction (HCO3E), EC 4.2.1.1
   CO2 + H2O <-> H+ + Bicarbonate  (cytosol)
   Genes: WP_038613006.1 (can also be spontaneous)

Glycine, serine and threonine metabolism
1. L-cysteine (CYS), EC 4.2.1.22
   Hydrogen sulfide + L-Serine -> L-Cysteine + H2O  (cytosol)
   Genes: WP_038611272.1
2. Glycine-cleavage complex (GCCa), EC 1.4.4.2
   Glycine + H+ + Lipoylprotein -> CO2 + S Aminomethyldihydrolipoylprotein  (cytosol)
   Genes: WP_038612436.1

Pyrimidine metabolism
1. DCTP deaminase (DCTPD2), EC 3.5.4.13
   CTP + H+ + H2O -> Ammonium + UTP  (cytosol)
   Genes: WP_038613187.1

Purine metabolism
1. Deoxyguanosine kinase (DGNSK), EC 2.7.1.113, 2.7.1.145, 2.7.1.74
   ATP + Deoxyguanosine -> ADP + DGMP + H+  (cytosol)
2. Nucleoside diphosphate kinase  ATPIDP (NDPK9), EC 2.7.4.6
   ATP + IDP -> ADP + ITP  (cytosol)
   Genes: WP_038612771.1

Glycerolipid metabolism
1. Dihydroxyacetone kinase (DHAK), EC 2.7.1.29
   ATP + Dihydroxyacetone -> ADP + Dihydroxyacetone phosphate + H+  (cytosol)
   Genes: WP_038612434.1
2. D-Glyceraldehyde dehydrogenase (GLYALDDr), EC 1.2.1.3
   D-Glyceraldehyde + H2O + Nicotinamide adenine dinucleotide -> (R)-Glycerate + 2 H+ + Nicotinamide adenine dinucleotide - reduced  (cytosol)
   Genes: WP_038613141.1

Folate biosynthesis
1. Dihydroneopterin aldolase (DHNPA_1)
   Dihydroneopterin -> Glycolaldehyde + 2 Amino 4 hydroxy 6 hydroxymethyl 7 8 dihydropteridine  (cytosol)
2. PABB, EC 2.6.1.85
   Chorismate + Ammonium -> 4-amino-4-deoxychorismate + H2O  (cytosol)
   Genes: WP_038612244.1

UTP/CTP de novo Synthesis
1. DHORD3, EC 1.3.3.1
   (S)-Dihydroorotate + Menaquinone 6 <-> Orotate + Menaquinol 6  (cytosol)
   Genes: WP_038611606.1

Riboflavin metabolism
1. GTP cyclohydrolase II (GTPCII)
   GTP + 3 H2O -> Formate + 2 H+ + Diphosphate + 2 5 Diamino 6 hydroxy 4 5 phosphoribosylamino pyrimidine  (cytosol)
   Genes: WP_038611729.1
2. Diaminohydroxyphosphoribosylaminopyrimidine deaminase (DHPPDA)
   H+ + H2O + 2 5 Diamino 6 hydroxy 4 5 phosphoribosylamino pyrimidine -> 5-Amino-6-(5'-phosphoribosylamino)uracil + Ammonium  (cytosol)
   Genes: WP_084768493.1

Fatty Acid Degradation
1. Fatty acid  CoA ligase  tetradecanoate (FACOAL140)
   ATP + Coenzyme A + Tetradecanoate (n-C14:0) -> AMP + Diphosphate + Tetradecanoyl-CoA (n-C14:0CoA)  (cytosol)
   Genes: WP_038609381.1 or WP_084768280.1

Fatty acid synthesis
1. Fatty acid biosynthesis (n-C20:0) (FASC200ACP)
   3 H+ + Malonyl-[acyl-carrier protein] + 2 Nicotinamide adenine dinucleotide phosphate - reduced + Octadecanoyl-ACP (n-C18:0ACP) -> Acyl carrier protein + CO2 + H2O + 2 Nicotinamide adenine dinucleotide phosphate + Eicosanoyl-ACP (n-C20:0)  (cytosol)

Carbohydrates and related molecules
1. FORAMD, EC 3.5.1.49
   H2O + Formamide -> Formate + Ammonium  (cytosol)

One carbon pool by folate
1. Glycine cleavage complex (GCCb), EC 2.1.2.10
   5,6,7,8-Tetrahydrofolate + S Aminomethyldihydrolipoylprotein -> 5,10-Methylenetetrahydrofolate + Ammonium + Dihydrolipolprotein  (cytosol)
   Genes: WP_038612439.1

Glutamate metabolism
1. Glutaminase (GLUN), EC 6.3.5.5
   L-Glutamine + H2O -> L-Glutamate + Ammonium  (cytosol)
   Genes: WP_038609033.1 or WP_038612244.1
2. Glutamate dehydrogenase (NADP) (GLUDy), EC 1.4.1.4
   L-Glutamate + H2O + Nicotinamide adenine dinucleotide phosphate <-> 2-Oxoglutarate + H+ + Nicotinamide adenine dinucleotide phosphate - reduced + Ammonium  (cytosol)
   Genes: WP_038612234.1

Glyoxylate and dicarboxylate metabolism
1. Glyoxylate oxidase (GLXO1)
   Glyoxylate + H2O + Nicotinamide adenine dinucleotide -> 2 H+ + Nicotinamide adenine dinucleotide - reduced + Oxalate  (cytosol)
   Genes: WP_038613141.1
2. Serine-glyoxilate aminotransferase (SPT_syn), EC 2.6.1.45
   Glyoxylate + L-Serine <-> Glycine + Hydroxypyruvate  (cytosol)

Glutathione metabolism
1. Glutathione hydralase (periplasmic) (GTHRDH_syn), EC 3.4.19, 3.4.19.13
   Reduced glutathione + H2O -> Cys-Gly + L-Glutamate  (cytosol)

Putative Transporters
1. 3-hydroxycinnamic acid transport via proton symport, reversible (HCINNMt2r)
   3-hydroxycinnamic acid [extracellular space] + H+ [extracellular space] <-> 3-hydroxycinnamic acid [cytosol] + H+ [cytosol]
   Genes: WP_038613402.1
2. 3-(3-hydroxyphenyl)propionate transport via proton symport, reversible (HPPPNt2r)
   3-(3-hydroxy-phenyl)propionate [extracellular space] + H+ [extracellular space] <-> 3-(3-hydroxy-phenyl)propionate [cytosol] + H+ [cytosol]
   Genes: WP_038613402.1

Tyrosine metabolism
1. 2-hydroxyhepta-2,4-diene-1,7-dioate isomerase (HHDDI)
   2-Hydroxyhepta-2-4-dienedioate <-> 2-Oxohept-3-ene-1,7-dioate  (cytosol)
   Genes: WP_038610682.1

Glycine, serine, alanine, and threonine metabolism
1. HSDx, EC 1.1.1.3
   L-Homoserine + Nicotinamide adenine dinucleotide <-> L-Aspartate 4-semialdehyde + H+ + Nicotinamide adenine dinucleotide - reduced  (cytosol)
   Genes: WP_038611059.1

Energy Metabolism
1. Ferredoxin NADPH linked hydrogenase (HYDFDN2r)
   2 H2 + Nicotinamide adenine dinucleotide phosphate + Ferredoxin (oxidized form 4:2) <-> 3 H+ + Nicotinamide adenine dinucleotide phosphate - reduced + Ferredoxin (reduced form 4:2)  (cytosol)

Amino acids and related molecules
1. Imidazolonepropionase (IZPN_1), EC 3.5.2, 3.5.2.7
   H2O + 4-Imidazolone-5-propanoate -> N-Formimidoyl-L-glutamate  (cytosol)
   Genes: WP_038613326.1

Channel-type facilitator
1. Potassium transport out via proton antiport (Kt3r)
   Potassium [cytosol] + H+ [extracellular space] -> H+ [cytosol] + Potassium [extracellular space]
   Genes: WP_038613047.1 or WP_038613049.1 or WP_038613051.1

Fructose and mannose metabolism
1. Mannose 1 phosphate guanylyltransferase (MAN1PT), EC 2.7.7.13
   GTP + H+ + D-Mannose 1-phosphate -> GDP-D-mannose + Diphosphate  (cytosol)
   Genes: WP_038609977.1

Vitamins and Cofactor Biosynthesis
1. 2C-methyl-D-erythritol 2,4 cyclodiphosphate dehydratase (MECDPDH4)
   2-C-methyl-D-erythritol 2,4-cyclodiphosphate + H+ + Ferredoxin (reduced form 4:2) -> 1-hydroxy-2-methyl-2-(E)-butenyl 4-diphosphate + H2O + Ferredoxin (oxidized form 4:2)  (cytosol)
   Genes: WP_038612151.1
2. Phosphopantothenate-cysteine ligase (PPNCL), EC 6.3.2.5
   D-4'-Phosphopantothenate + CTP + L-Cysteine -> N-((R)-4-Phosphopantothenoyl)-L-cysteine + CDP + H+ + Phosphate  (cytosol)
   Genes: WP_038611756.1

Sugar Metabolism
1. MOTS
   Maltoheptaose -> Maltooligosyltrehalose  (cytosol)
   Genes: WP_038612288.1
2. MOTH
   H2O + Maltooligosyltrehalose -> Maltopentaose + Trehalose  (cytosol)

Nicotinate and nicotinamide metabolism
1. NAPRTase (NAPRT), EC 2.4.2.11
   H+ + Nicotinate + 5-Phospho-alpha-D-ribose 1-diphosphate -> Nicotinate D-ribonucleotide + Diphosphate  (cytosol)
   Genes: WP_038612867.1

Biomass and maintenance functions
1. Nucleoside-triphosphatase (ATP) (NTP1), EC 3.6.4.9
   ATP + H2O -> ADP + H+ + Phosphate  (cytosol)
   Genes: WP_038610022.1 or WP_038611570.1 or WP_038613139.1
2. ATP maintenance requirement (ATPM), EC 3.6.1.15, 3.6.1.3, 3.6.1.5
   ATP + H2O -> ADP + H+ + Phosphate  (cytosol)
   Genes: none (spontaneous)

Nitrite metabolism
1. NTRARz
   Nitrate + Reduced thioredoxin -> H2O + Nitrite + Oxidized thioredoxin  (cytosol)
   Genes: WP_038611946.1

Amino Acid Metabolism
1. Pyridoxal-5-phosphate synthase (PLPS)
   Glyceraldehyde 3-phosphate + L-Glutamine + Alpha-D-Ribose 5-phosphate -> L-Glutamate + H+ + 3 H2O + Phosphate + Pyridoxal 5'-phosphate  (cytosol)
2. Ornithine transacetylase (ORNTAC), EC 2.3.1.35
   N2-Acetyl-L-ornithine + L-Glutamate <-> N-Acetyl-L-glutamate + Ornithine  (cytosol)
   Genes: WP_038611405.1 or WP_084768120.1

Photorespiration/Glyoxylate Degredation
1. Oxalate decarboxylase (OXADC), EC 4.1.1.2
   H+ + Oxalate -> CO2 + Formate  (cytosol)

Gluconeogenesis
1. Pyruvate dehydrogenase (lipoamide) (PDHa), EC 1.2.4.1
   H+ + Pyruvate + Lipoamide -> CO2 + S-Acetyldihydrolipoamide  (cytosol)
   Genes: WP_038609352.1
2. Pyruvate dehydrogenase (dihydrolipoamide) reversible (PDHbr), EC 2.3.1.12
   Coenzyme A + S-Acetyldihydrolipoamide <-> Acetyl-CoA + Dihydrolipoamide  (cytosol)

Propanoate metabolism
1. Propionyl-CoA carboxylase (PPCOAC), EC 6.4.1.3
   ATP + Bicarbonate + Propanoyl-CoA -> ADP + H+ + (S)-Methylmalonyl-CoA + Phosphate  (cytosol)

Respiration
1. Polyphosphate kinase (PPK2r)
   ATP + Diphosphate -> ADP + Inorganic triphosphate  (cytosol)
   Genes: WP_038611786.1
2. Polyphosphate kinase (PPKr)
   ATP + Phosphate -> ADP + Diphosphate  (cytosol)
   Genes: WP_038611786.1

CoA Biosynthesis
1. 4'-Phosphopantothenate:L-cysteine ligase (PPNCL3), EC 6.3.2.5
   D-4'-Phosphopantothenate + ATP + L-Cysteine -> N-((R)-4-Phosphopantothenoyl)-L-cysteine + AMP + H+ + Diphosphate  (cytosol)
   Genes: WP_038611756.1

Nucleotides
1. Sulfate adenylyltransferase (SADT), EC 2.7.7.4
   ATP + H+ + Sulfate -> Adenosine 5'-phosphosulfate + Diphosphate  (cytosol)
   Genes: WP_038613158.1 and WP_038613160.1

Cofactor Metabolism
1. SHCHCS
   Isochorismate + Succinic semialdehyde -> 2-Succinyl-6-hydroxy-2,4-cyclohexadiene-1-carboxylate + Pyruvate  (cytosol)
   Genes: WP_038609540.1
2. SHCHF2
   Fe2+ + Sirohydrochlorin 2 -> 2 H+ + Siroheme  (cytosol)
   Genes: WP_051952263.1

Phosphate and sulfur
1. Sulfite reductase  NADPH2 (SULR_1), EC 1.8.1.2
   4 H+ + 3 Nicotinamide adenine dinucleotide phosphate - reduced + Sulfite -> 3 H2O + Hydrogen sulfide + 3 Nicotinamide adenine dinucleotide phosphate  (cytosol)
   Genes: WP_084768303.1

Lipopolysaccharide biosynthesis
1. DTDP-4-dehydrorhamnose reductase (TDPDRRr), EC 1.1.1.133
   DTDP-L-rhamnose + Nicotinamide adenine dinucleotide phosphate <-> DTDP-4-dehydro-6-deoxy-L-mannose + H+ + Nicotinamide adenine dinucleotide phosphate - reduced  (cytosol)
   Genes: WP_038613603.1

Cofactor and Prosthetic Group Metabolism
1. Hydrogen peroxide reductase (thioredoxin) (THIORDXi), EC 1.11.1.16
   Hydrogen peroxide + Reduced thioredoxin -> 2 H2O + Oxidized thioredoxin  (cytosol)
   Genes: WP_038612847.1 and WP_038613533.1

Tryptophan metabolism
1. Tryptophan transaminase (TRPTA), EC 2.6.1.27
   2-Oxoglutarate + L-Tryptophan <-> L-Glutamate + Indolepyruvate  (cytosol)
   Genes: WP_038612720.1

UREA CYCLE
1. Urease (UREA), EC 3.5.1.5
   2 H+ + H2O + Urea -> CO2 + 2 Ammonium  (cytosol)
   Genes: (WP_038610075.1 and WP_038610077.1 and WP_038610080.1) or (WP_038610075.1 and WP_038610077.1 and WP_038610080.1 and WP_038610082.1 and WP_038610085.1 and WP_038610088.1 and WP_051952152.1)